Path2Models BMID000000140249: Phenylpropanoid biosynthesis
Organism: Granulicella mallensis (strain ATCC BAA-1857 / DSM 23137 / MP5ACTX8)
4 reactions and 12 genes.
The model assigns no subsystems; reactions are grouped by the KEGG pathway of their KEGG reaction, so a group may be only a fragment of its pathway. Arrows are two-way because the pipeline did not curate directions.

1. Donor:hydrogen-peroxide oxidoreductase (MNXR15520_i), EC 1.11.1.21, 1.11.1.7
   4-hydroxycinnamyl alcohol <-> p-hydroxyphenyl lignin  (intracellular)
   Genes: AciX8_3446
   KEGG R04007

2. Donor:hydrogen-peroxide oxidoreductase (MNXR15083_i), EC 1.11.1.21, 1.11.1.7
   coniferol <-> guaiacyl lignin  (intracellular)
   Genes: AciX8_3446
   KEGG R02596

3. Donor:hydrogen-peroxide oxidoreductase (MNXR35951_i), EC 1.11.1.21, 1.11.1.7
   sinapyl alcohol <-> syringal lignin  (intracellular)
   Genes: AciX8_3446
   KEGG R03919

4. beta-D-Glucosyl-2-coumarinate glucohydrolase (MNXR942_i), EC 3.2.1.21
   H2O + cis-beta-D-glucosyl-2-hydroxycinnamate <-> cis-2-coumarate + D-glucopyranose  (intracellular)
   Genes: AciX8_1615 or AciX8_1661 or AciX8_2399 or AciX8_2482 or AciX8_2502 or AciX8_2640 or AciX8_2642 or AciX8_2689 or AciX8_3608 or AciX8_3978 or AciX8_4841
   KEGG R04998